# Cardiolipin Biosynthesis CL(14:1(9Z)/15:1(9Z)/18:1(11Z)/25:1(11Z)) (SMP0010116, PW010974)

Organism: Saccharomyces cerevisiae
Category: Metabolite Pathway / Metabolic

## Description
The biosynthesis of cardiolipin (CL) begins in the endoplasmic reticulum. Glycerone phosphate interacts with an NADPH resulting in the release of NADP and glycerol 3-phosphate. Glycerol 3-phosphate reacts with glycerol-3-phosphate O-acyltransferase resulting in the release of 1-acyl-sn-glycerol 3-phosphate (lysophosphatidic acid or LysoPA). The resulting compound reacts with an acyl-CoA via lysophosphatidate acyltransferase, resulting in the release of a phosphatidic acid (PA or 1,2-diacyl-sn-glycerol 3-phosphate). Phosphatidic acid is transported to the mitochondrial outer membrane. Once in, it gets transported into the mitochondrial inner membrane. The phosphatidic acid reacts with cytidine triphosphate through a phosphatidate cytidyltransferase resulting in the release of a CDP-diacylglycerol (CDP-DG). The resulting compound reacts with a glycerol 3-phosphate through a CDP-diacylglycerol-glycerol-3-phosphate 3-phosphatidyltransferase resulting in the release of cytidine monophosphate and phosphatidylglycerophosphate (PGP). PGP reacts with phosphatidylglycerophosphatase GEP4 resulting in the release of phosphatidylglycerol (PG). PG reacts with a CDP-DG through a cardiolipin synthase resulting in the release of CL and cytidine monophosphate. Cardiolipin remodelling begins with the removal of an acyl chain to form 1-monolysocardiolipin (1-MLCL) via the lipase Cld1p. This is followed by the enzyme Taz1p transferring an acyl chain from a phospholipid (e.g. phosphatidylcholine) to reform cardiolipin.

## Reactions and transport
1. Hydrogen Ion + Glycerone phosphate + NADPH => NADP + Glycerol 3-phosphate
2. (2E)-Hexadecenoyl-CoA + Glycerol 3-phosphate => Coenzyme A + 1-palmitoylglycerol 3-phosphate; catalysed by Glycerol-3-phosphate O-acyltransferase (GPT2, SCT1)
3. Palmityl-CoA + 1-palmitoylglycerol 3-phosphate => Coenzyme A + PA(14:1(9Z)/15:1(9Z)); catalysed by oleoyl-CoA: lysophosphatidate acyltransferase (LOA1, ALE1, TGL4, SLC1, TGL5)
4. Transport: PA(14:1(9Z)/15:1(9Z)) [Mitochondrial Outer Membrane] => PA(14:1(9Z)/15:1(9Z)) [Inner Membrane]; transporter: Ups1/Mdm35p heterodimer (UPS1, MDM35)
5. Transport: PA(14:1(9Z)/15:1(9Z)) [Endoplasmic Reticulum] => PA(14:1(9Z)/15:1(9Z)) [Mitochondrial Outer Membrane]; transporter: ERMES COMPLEX (MMM1, MDM12, MDM10, MDM34)
6. Cytidine triphosphate + PA(14:1(9Z)/15:1(9Z)) + Hydrogen Ion => Pyrophosphate + CDP-DG(14:1(9Z)/15:1(9Z)); catalysed by Phosphatidate cytidylyltransferase (CDS1, TAM41); EC 2.7.7.41
7. Glycerol 3-phosphate + CDP-DG(14:1(9Z)/15:1(9Z)) => Cytidine monophosphate + PGP(16:0/16:0) + Hydrogen Ion; catalysed by CDP-diacylglycerol--glycerol-3-phosphate 3-phosphatidyltransferase (PGS1); EC 2.7.8.5
8. Water + PGP(16:0/16:0) => PG(16:0/16:0) + Phosphate; catalysed by Phosphatidylglycerophosphatase GEP4, mitochondrial (GEP4); EC 3.1.3.27
9. PG(16:0/16:0) + CDP-DG(18:1(11Z)/25:1(11Z)) => Cytidine monophosphate + CL(14:1(9Z)/15:1(9Z)/18:1(11Z)/25:1(11Z)) + Hydrogen Ion; catalysed by Cardiolipin synthase (CMP-forming) (CRD1); EC 2.7.8.41
10. CL(14:1(9Z)/15:1(9Z)/18:1(11Z)/25:1(11Z)) => CL(14:1(9Z)/15:1(9Z)/18:1(11Z)/25:1(11Z)) (the change is not specified)
11. CL(14:1(9Z)/15:1(9Z)/18:1(11Z)/25:1(11Z)) => 1-MLCL(0:0/16:0/16:0/16:0); catalysed by lipase Cldp1 (CENPK1137D_3078)
12. 1-MLCL(0:0/16:0/16:0/16:0) => 2-MLCL(16:0/16:0/16:0/0:0)
13. 2-MLCL(16:0/16:0/16:0/0:0) => 2-MLCL(16:0/16:0/16:0/0:0) (the change is not specified)
14. 2-MLCL(16:0/16:0/16:0/0:0) => CL(14:1(9Z)/15:1(9Z)/18:1(11Z)/25:1(11Z)); catalysed by transacylase Taz1p (CENPK1137D_1833)

## Proteins
Glycerol-3-phosphate O-acyltransferase 2 (GPT2, P36148); Glycerol-3-phosphate O-acyltransferase 1 (SCT1, P32784); acyl-CoA:lyso-phospholipid acyltransferase (ALE1, Q08548); Probable 1-acyl-sn-glycerol-3-phosphate acyltransferase (SLC1, P33333); Lipase 4 (TGL4, P36165); Lysophosphatidic acid:oleoyl-CoA acyltransferase 1 (LOA1, Q06508); Lipase 5 (TGL5, Q12043); CDP-diacylglycerol--glycerol-3-phosphate 3-phosphatidyltransferase (PGS1, P25578); Phosphatidate cytidylyltransferase, mitochondrial (TAM41, P53230); Phosphatidylglycerophosphatase GEP4, mitochondrial (GEP4, P38812); Protein UPS1, mitochondrial (UPS1, Q05776); Mitochondrial distribution and morphology protein 34 (MDM34, P53083); Phosphatidate cytidylyltransferase (CDS1, P38221); Mitochondrial distribution and morphology protein 35 (MDM35, O60200); Maintenance of mitochondrial morphology protein 1 (MMM1, P41800); Mitochondrial distribution and morphology protein 10 (MDM10, P18409); Mitochondrial distribution and morphology protein 12 (MDM12, Q92328); Cardiolipin synthase (CMP-forming) (CRD1, Q07560); lipase Cldp1 (CENPK1137D_3078, N1P9W4); transacylase Taz1p (CENPK1137D_1833, N1NWI7)

## Metabolites
(2E)-Hexadecenoyl-CoA; 1-MLCL(0:0/16:0/16:0/16:0); 1-palmitoylglycerol 3-phosphate; 2-MLCL(16:0/16:0/16:0/0:0); CDP-DG(14:1(9Z)/15:1(9Z)); CDP-DG(18:1(11Z)/25:1(11Z)); CL(14:1(9Z)/15:1(9Z)/18:1(11Z)/25:1(11Z)); Coenzyme A; Cytidine monophosphate; Cytidine triphosphate; Glycerol 3-phosphate; Glycerone phosphate; Hydrogen Ion; NADP; NADPH; PA(14:1(9Z)/15:1(9Z)); PG(16:0/16:0); PGP(16:0/16:0); Palmityl-CoA; Phosphate; Pyrophosphate; Water

## References
PMID 8196651, PMID 7961476, PMID 15210723, PMID 7476212, PMID 8789261, PMID 9169874, PMID 11544256, PMID 8196765, PMID 24374639, PMID 7608137, PMID 1332308, PMID 8972579, PMID 8203164